Pathway: Sulfur cycle - Polyergus mexicanus
KEGG pathway pmec01320
Organism: Polyergus mexicanus (Eukaryotes > Animals > Insects > Hymenoptera)
Genes are placed on KEGG's reference pathway by orthology. The organism may not use every step.
Class: Pathway map

Sulfur is one of the six most common chemical elements CHNOPS that constitute living organisms. This map shows a biogeochemical cycle of sulfur compounds and how different microorganisms are responsible for chemical transformations under different environments including atmospheric, hydrospheric and lithospheric environments. Details of chemical reactions and responsible enzymes are shown in map00920 for Sulfur metabolism. Here chemical transformations are represented by KEGG modules, including sulfur reduction from elemental sulfur to hydrogen sulfide by sulfur-reducing bacteria and archaea, sulfide oxidation from hydrogen sulfide to elemental sulfur by sulfur-oxidizing phototrophs, sulfur oxidataion from thiosulfate to sulfate by sulfur-oxidizing chemotrophs, dissimilatory sulfate reduction by sulfate-reducing bacteria and archaea, and assimilatory sulfate reduction by both prokaryotes and eukaryotes excluding animals.

## Reactions
  Sulfate => Adenylyl sulfate. ATP + Sulfate <=> Diphosphate + Adenylyl sulfate (R00529, EC 2.7.7.4). Catalysed by 3'-phosphoadenosine 5'-phosphosulfate synthase: Papss (138932889), 138937201.
  Adenylyl sulfate => 3'-Phosphoadenylyl sulfate. ATP + Adenylyl sulfate <=> ADP + 3'-Phosphoadenylyl sulfate (R00509, EC 2.7.1.25). Catalysed by 3'-phosphoadenosine 5'-phosphosulfate synthase: Papss, 138937201.
